Valine, leucine and isoleucine biosynthesis in Porphyromonas gingivalis (strain TDC60)
Subsystem of Path2Models BMID000000140680, a genome-scale metabolic model of Porphyromonas gingivalis (strain TDC60). It holds 7 reactions and 2 genes.
The model assigns no subsystems; reactions are grouped by the KEGG pathway of their KEGG reaction, so a group may be only a fragment of its pathway. Arrows are two-way because the pipeline did not curate directions.

- 3-methyl-2-oxobutanoate + L-alanine zwitterion <=> L-valine zwitterion + pyruvate in the intracellular. L-Valine:pyruvate aminotransferase (EC 2.6.1.66), encoded by PGTDC60_2190.
- 3-methyl-2-oxobutanoate + L-glutamate <=> L-valine zwitterion + 2-oxoglutarate in the intracellular. L-Valine:2-oxoglutarate aminotransferase (EC 2.6.1.42, 2.6.1.6), encoded by PGTDC60_2190 or MetaCyc_GJTB_2245_MONOMER.
- 2-oxoglutarate + L-isoleucine zwitterion <=> (S)-3-methyl-2-oxovalerate + L-glutamate in the intracellular. L-Isoleucine:2-oxoglutarate aminotransferase (EC 2.6.1.42, 2.6.1.67), encoded by PGTDC60_2190 or MetaCyc_GJTB_2245_MONOMER.
- H2O + L-isoleucine zwitterion + NAD(+) <=> H(+) + NADH(2-) + NH4(+) + (S)-3-methyl-2-oxovalerate in the intracellular. L-Isoleucine:NAD+ oxidoreductase(deaminating) (EC 1.4.1.9), encoded by PGTDC60_2190.
- H(+) + NADH(2-) + NH4(+) + 4-methyl-2-oxopentanoate <=> L-leucine zwitterion + H2O + NAD(+) in the intracellular. L-leucine:NAD+ oxidoreductase (deaminating) (EC 1.4.1.9), encoded by PGTDC60_2190.
- 4-methyl-2-oxopentanoate + L-glutamate <=> L-leucine zwitterion + 2-oxoglutarate in the intracellular. L-Leucine:2-oxoglutarate aminotransferase (EC 2.6.1.42, 2.6.1.6, 2.6.1.67), encoded by PGTDC60_2190 or MetaCyc_GJTB_2245_MONOMER.
- H(+) + NADH(2-) + NH4(+) + 3-methyl-2-oxobutanoate <=> L-valine zwitterion + H2O + NAD(+) in the intracellular. L-Valine:NAD+ oxidoreductase(deaminating) (EC 1.4.1.23, 1.4.1.9), encoded by PGTDC60_2190.

Genes: PGTDC60_2190, MetaCyc_GJTB_2245_MONOMER